Nucleotide metabolism - Paenibacillus hexagrammi
KEGG pathway phex01232
Organism: Paenibacillus hexagrammi (Prokaryotes > Bacteria > Bacilli > Paenibacillus)
The steps and any description are KEGG's general ones. This genome's genes are matched to them by orthology.
Only part of this genome's gene assignments is listed here.
Class: Pathway map

Adenine ribonucleotide biosynthesis, IMP => ADP,ATP (module M00049, complete in this genome):
1) IMP => N6-(1,2-Dicarboxyethyl)-AMP. GTP + IMP + L-Aspartate <=> GDP + Orthophosphate + N6-(1,2-Dicarboxyethyl)-AMP (R01135, EC 6.3.4.4). Catalysed by adenylosuccinate synthase: L0M14_28125.
2) N6-(1,2-Dicarboxyethyl)-AMP => AMP. N6-(1,2-Dicarboxyethyl)-AMP <=> Fumarate + AMP (R01083, EC 4.3.2.2). Catalysed by adenylosuccinate lyase: purB (L0M14_24210).
3) AMP <=> ADP. ATP + AMP <=> 2 ADP (R00127, EC 2.7.4.3). Catalysed by adenylate kinase: L0M14_30285.
4) ADP <=> ATP. ATP + NDP <=> ADP + Nucleoside triphosphate (R00331, EC 2.7.4.6). Catalysed by nucleoside-diphosphate kinase: ndk (L0M14_14660).

Deoxyribonucleotide biosynthesis, ADP/GDP/CDP/UDP => dATP/dGTP/dCTP/dUTP (module M00053, partly present):
1) ADP => dADP. dADP + Thioredoxin disulfide + H2O <=> Thioredoxin + ADP (R02017, EC 1.17.4.1). Catalysed by ribonucleoside-diphosphate reductase beta chain: nrdF (L0M14_05095).
2) dADP <=> dATP. ATP + dADP <=> ADP + dATP (R01137, EC 2.7.4.6). Catalysed by nucleoside-diphosphate kinase: ndk.
3) New starting compound: GDP => dGDP. dGDP + Thioredoxin disulfide + H2O <=> GDP + Thioredoxin (R02019, EC 1.17.4.1). Catalysed by ribonucleoside-diphosphate reductase beta chain: nrdF.
4) dGDP <=> dGTP. ATP + dGDP <=> ADP + dGTP (R01857, EC 2.7.4.6). Catalysed by nucleoside-diphosphate kinase: ndk.
5) New starting compound: CDP => dCDP. dCDP + Thioredoxin disulfide + H2O <=> Thioredoxin + CDP (R02024, EC 1.17.4.1). Catalysed by ribonucleoside-diphosphate reductase beta chain: nrdF.
6) dCDP <=> dCTP. ATP + dCDP <=> ADP + dCTP (R02326, EC 2.7.4.6). Catalysed by nucleoside-diphosphate kinase: ndk.
7) New starting compound: UDP <=> dUDP. dUDP + Thioredoxin disulfide + H2O <=> Thioredoxin + UDP (R02018, EC 1.17.4.1). Catalysed by ribonucleoside-diphosphate reductase beta chain: nrdF.
8) dUDP <=> dUTP. ATP + dUDP <=> ADP + dUTP (R02331, EC 2.7.4.6). Catalysed by nucleoside-diphosphate kinase: ndk.

Pyrimidine deoxyribonucleotide biosynthesis, UDP => dTTP (module M00938, partly present):
1) UDP <=> dUDP. Reaction R02018 (nrdF), as in step 7 of module M00053.
2) dUDP <=> dUTP. Reaction R02331 (ndk), as in step 8 of module M00053.
3) dUTP => dUMP. dUTP + H2O <=> dUMP + Diphosphate (R02100, EC 3.6.1.23). Catalysed by dUTP diphosphatase: dut (L0M14_09940), dut (L0M14_30805).
4) dUMP => dTMP. dUMP + 5,10-Methylenetetrahydrofolate <=> Dihydrofolate + dTMP (R02101, EC 2.1.1.45). Catalysed by thymidylate synthase: L0M14_04325. Alternatively: 5,10-Methylenetetrahydrofolate + dUMP + NADPH + H+ <=> Tetrahydrofolate + dTMP + NADP+ (R06613, EC 2.1.1.148). Catalysed by thymidylate synthase (FAD): thyX (L0M14_30785).
5) dTMP => dTDP. ATP + dTMP <=> ADP + dTDP (R02094, EC 2.7.4.9). Catalysed by dTMP kinase: L0M14_04750, L0M14_16055, tmk (L0M14_26960).
6) dTDP <=> dTTP. ATP + dTDP <=> ADP + dTTP (R02093, EC 2.7.4.6). Catalysed by nucleoside-diphosphate kinase: ndk.

Adenine ribonucleotide degradation, AMP => Urate (module M00958, partly present):
1) AMP => IMP. Reaction R00181.
2) IMP => Inosine. IMP + H2O <=> Inosine + Orthophosphate (R01126, EC 3.1.3.5). Catalysed by 5'-nucleotidase / UDP-sugar diphosphatase: L0M14_16095.
3) From the substrate of step 1: AMP => Adenosine. AMP + H2O <=> Adenosine + Orthophosphate (R00183, EC 3.1.3.5). Catalysed by 5'-nucleotidase / UDP-sugar diphosphatase: L0M14_16095.
4) Adenosine => Inosine. Adenosine + H2O <=> Inosine + Ammonia (R01560, EC 3.5.4.4). Catalysed by adenosine deaminase: L0M14_24470; purine-nucleoside/S-methyl-5'-thioadenosine phosphorylase / adenosine deaminase: pgeF (L0M14_08460).
5) Inosine <=> Hypoxanthine. Inosine + Orthophosphate <=> Hypoxanthine + alpha-D-Ribose 1-phosphate (R01863, EC 2.4.2.1). Catalysed by purine-nucleoside phosphorylase: L0M14_15050, L0M14_15055; purine-nucleoside/S-methyl-5'-thioadenosine phosphorylase / adenosine deaminase: pgeF; purine/pyrimidine-nucleoside phosphorylase: L0M14_03750.
6) Hypoxanthine => Xanthine. Reaction R01768 or R01769.
7) Xanthine => Urate. Reaction R02103 or R02107.

Guanine ribonucleotide biosynthesis, IMP => GDP,GTP (module M00050, partly present):
1) IMP => Xanthosine 5'-phosphate. IMP + NAD+ + H2O <=> Xanthosine 5'-phosphate + NADH + H+ (R01130, EC 1.1.1.205). Catalysed by IMP dehydrogenase: guaB (L0M14_27905).
2) Xanthosine 5'-phosphate => GMP. Reaction R01230 or R01231.
3) GMP <=> GDP. ATP + GMP <=> ADP + GDP (R00332, EC 2.7.4.8). Catalysed by guanylate kinase: L0M14_02620, gmk (L0M14_09255), L0M14_15230.
4) GDP <=> GTP. ATP + GDP <=> ADP + GTP (R00330, EC 2.7.4.6). Catalysed by nucleoside-diphosphate kinase: ndk.

Pyrimidine ribonucleotide biosynthesis, UMP => UDP/UTP,CDP/CTP (module M00052, partly present):
1) UMP <=> UDP. ATP + UMP <=> ADP + UDP (R00158, EC 2.7.4.22). Catalysed by uridylate kinase: pyrH (L0M14_09835), pyrH (L0M14_29530).
2) UDP <=> UTP. ATP + UDP <=> ADP + UTP (R00156, EC 2.7.4.6). Catalysed by nucleoside-diphosphate kinase: ndk.
3) UTP => CTP. Reaction R00571 or R00573.
4) CTP <=> CDP. ATP + CDP <=> ADP + CTP (R00570, EC 2.7.4.6). Catalysed by nucleoside-diphosphate kinase: ndk.

Guanine ribonucleotide degradation, GMP => Urate (module M00959, partly present):
1) GMP => Guanosine. GMP + H2O <=> Guanosine + Orthophosphate (R01227, EC 3.1.3.5). Catalysed by 5'-nucleotidase / UDP-sugar diphosphatase: L0M14_16095.
2) Guanosine <=> Guanine. Guanosine + Orthophosphate <=> Guanine + alpha-D-Ribose 1-phosphate (R02147, EC 2.4.2.1). Catalysed by purine-nucleoside phosphorylase: L0M14_15050, L0M14_15055; purine-nucleoside/S-methyl-5'-thioadenosine phosphorylase / adenosine deaminase: pgeF; purine/pyrimidine-nucleoside phosphorylase: L0M14_03750.
3) Guanine => Xanthine. Reaction R01676.
4) Xanthine => Urate. Reaction R02103 or R02107.

Further reactions:
* Adenine <=> AMP. AMP + Diphosphate <=> Adenine + 5-Phospho-alpha-D-ribose 1-diphosphate (R00190, EC 2.4.2.7). Catalysed by adenine phosphoribosyltransferase: L0M14_19740.
* Hypoxanthine => IMP. IMP + Diphosphate <=> Hypoxanthine + 5-Phospho-alpha-D-ribose 1-diphosphate (R01132, EC 2.4.2.8). Catalysed by hypoxanthine phosphoribosyltransferase: hpt (L0M14_26720).
* dGMP => Deoxyguanosine. dGMP + H2O <=> Deoxyguanosine + Orthophosphate (R01968, EC 3.1.3.5, 3.1.3.89). Catalysed by 5'-deoxynucleotidase: yfbR (L0M14_06145); 5'-nucleotidase / UDP-sugar diphosphatase: L0M14_16095.
* Deoxyguanosine <=> Guanine. Deoxyguanosine + Orthophosphate <=> Guanine + 2-Deoxy-D-ribose 1-phosphate (R01969, EC 2.4.2.1). Catalysed by purine-nucleoside phosphorylase: L0M14_15050, L0M14_15055.
* Guanine => GMP. GMP + Diphosphate <=> Guanine + 5-Phospho-alpha-D-ribose 1-diphosphate (R01229, EC 2.4.2.22, 2.4.2.8). Catalysed by hypoxanthine phosphoribosyltransferase: hpt; xanthine phosphoribosyltransferase: L0M14_17115.
* dGMP <=> dGDP. ATP + dGMP <=> ADP + dGDP (R02090, EC 2.7.4.8). Catalysed by guanylate kinase: L0M14_02620, gmk, L0M14_15230.
* Uracil => UMP. UMP + Diphosphate <=> Uracil + 5-Phospho-alpha-D-ribose 1-diphosphate (R00966, EC 2.4.2.9). Catalysed by uracil phosphoribosyltransferase: upp (L0M14_27785); pyrimidine operon attenuation protein / uracil phosphoribosyltransferase: pyrR (L0M14_08540).
* UMP => Uridine. UMP + H2O <=> Uridine + Orthophosphate (R00963, EC 3.1.3.5). Catalysed by 5'-nucleotidase / UDP-sugar diphosphatase: L0M14_16095.
* Uridine <=> Uracil. Uridine + Orthophosphate <=> Uracil + alpha-D-Ribose 1-phosphate (R01876, EC 2.4.2.2). Catalysed by purine/pyrimidine-nucleoside phosphorylase: L0M14_03750.
* CMP => Cytidine. CMP + H2O <=> Cytidine + Orthophosphate (R00511, EC 3.1.3.5). Catalysed by 5'-nucleotidase / UDP-sugar diphosphatase: L0M14_16095.
* CMP <=> CDP. ATP + CMP <=> ADP + CDP (R00512, EC 2.7.4.25). Catalysed by CMP/dCMP kinase: cmk (L0M14_14800).
* Cytidine => Uridine. Cytidine + H2O <=> Uridine + Ammonia (R01878, EC 3.5.4.5). Catalysed by cytidine deaminase: L0M14_08065.
* Cytidine <=> Cytosine. Cytidine + Orthophosphate <=> Cytosine + alpha-D-Ribose 1-phosphate (R02296, EC 2.4.2.2). Catalysed by purine/pyrimidine-nucleoside phosphorylase: L0M14_03750.
* dCMP => dUMP. dCMP + H2O <=> dUMP + Ammonia (R01663, EC 3.5.4.12). Catalysed by dCMP deaminase: L0M14_07790.
* dUMP => dUDP. ATP + dUMP <=> ADP + dUDP (R02098, EC 2.7.4.9). Catalysed by dTMP kinase: L0M14_04750, L0M14_16055, tmk.
* dUMP => Deoxyuridine. dUMP + H2O <=> Deoxyuridine + Orthophosphate (R02102, EC 3.1.3.5, 3.1.3.89). Catalysed by 5'-deoxynucleotidase: yfbR; 5'-nucleotidase / UDP-sugar diphosphatase: L0M14_16095.
* Deoxyuridine => dUMP. ATP + Deoxyuridine <=> ADP + dUMP (R02099, EC 2.7.1.21). Catalysed by thymidine kinase: L0M14_02980.
* dCMP => Deoxycytidine. dCMP + H2O <=> Deoxycytidine + Orthophosphate (R01664, EC 3.1.3.5, 3.1.3.89). Catalysed by 5'-deoxynucleotidase: yfbR; 5'-nucleotidase / UDP-sugar diphosphatase: L0M14_16095.
* dCMP <=> dCDP. ATP + dCMP <=> ADP + dCDP (R01665, EC 2.7.4.25). Catalysed by CMP/dCMP kinase: cmk.
* Deoxycytidine => Deoxyuridine. Deoxycytidine + H2O <=> Deoxyuridine + Ammonia (R02485, EC 3.5.4.5). Catalysed by cytidine deaminase: L0M14_08065.
* dTMP => Thymidine. dTMP + H2O <=> Thymidine + Orthophosphate (R01569, EC 3.1.3.5, 3.1.3.89). Catalysed by 5'-deoxynucleotidase: yfbR; 5'-nucleotidase / UDP-sugar diphosphatase: L0M14_16095.
* Thymidine => dTMP. ATP + Thymidine <=> ADP + dTMP (R01567, EC 2.7.1.21). Catalysed by thymidine kinase: L0M14_02980.
* Thymidine <=> Thymine. Thymidine + Orthophosphate <=> Thymine + 2-Deoxy-D-ribose 1-phosphate (R01570, EC 2.4.2.2). Catalysed by purine/pyrimidine-nucleoside phosphorylase: L0M14_03750.
* Adenosine <=> Adenine. Adenosine + Orthophosphate <=> Adenine + alpha-D-Ribose 1-phosphate (R01561, EC 2.4.2.1). Catalysed by purine-nucleoside phosphorylase: L0M14_15050, L0M14_15055; purine-nucleoside/S-methyl-5'-thioadenosine phosphorylase / adenosine deaminase: pgeF; purine/pyrimidine-nucleoside phosphorylase: L0M14_03750.
* Xanthine => Xanthosine 5'-phosphate. Xanthosine 5'-phosphate + Diphosphate <=> Xanthine + 5-Phospho-alpha-D-ribose 1-diphosphate (R02142, EC 2.4.2.22, 2.4.2.8). Catalysed by hypoxanthine phosphoribosyltransferase: hpt; xanthine phosphoribosyltransferase: L0M14_17115.
* Xanthosine 5'-phosphate => Xanthosine. Xanthosine 5'-phosphate + H2O <=> Xanthosine + Orthophosphate (R02719, EC 3.1.3.5). Catalysed by 5'-nucleotidase / UDP-sugar diphosphatase: L0M14_16095.
* Xanthosine <=> Xanthine. Xanthosine + Orthophosphate <=> Xanthine + alpha-D-Ribose 1-phosphate (R02297, EC 2.4.2.1). Catalysed by purine-nucleoside phosphorylase: L0M14_15050, L0M14_15055; purine/pyrimidine-nucleoside phosphorylase: L0M14_03750.
* XTP => Xanthosine 5'-phosphate. XTP + H2O <=> Xanthosine 5'-phosphate + Diphosphate (R02720, EC 3.6.1.66). Catalysed by XTP/dITP diphosphohydrolase: L0M14_20185.
* dIDP <=> dITP. ATP + dIDP <=> ADP + dITP (R03530, EC 2.7.4.6). Catalysed by nucleoside-diphosphate kinase: ndk.
* dITP => 2'-Deoxyinosine 5'-phosphate. dITP + H2O <=> 2'-Deoxyinosine 5'-phosphate + Diphosphate (R03531, EC 3.6.1.66). Catalysed by XTP/dITP diphosphohydrolase: L0M14_20185.
* 2'-Deoxyinosine 5'-phosphate => Deoxyinosine. 2'-Deoxyinosine 5'-phosphate + H2O <=> Deoxyinosine + Orthophosphate (R12958, EC 3.1.3.5, 3.1.3.89). Catalysed by 5'-deoxynucleotidase: yfbR; 5'-nucleotidase / UDP-sugar diphosphatase: L0M14_16095.
* Deoxyinosine <=> Hypoxanthine. Deoxyinosine + Orthophosphate <=> Hypoxanthine + 2-Deoxy-D-ribose 1-phosphate (R02748, EC 2.4.2.1). Catalysed by purine-nucleoside phosphorylase: L0M14_15050, L0M14_15055.
* IDP <=> ITP. ATP + IDP <=> ADP + ITP (R00722, EC 2.7.4.6). Catalysed by nucleoside-diphosphate kinase: ndk.
* dAMP <=> dADP. ATP + dAMP <=> ADP + dADP (R01547, EC 2.7.4.3). Catalysed by adenylate kinase: L0M14_30285.
* dAMP => Deoxyadenosine. dAMP + H2O <=> Deoxyadenosine + Orthophosphate (R02088, EC 3.1.3.5, 3.1.3.89). Catalysed by 5'-deoxynucleotidase: yfbR; 5'-nucleotidase / UDP-sugar diphosphatase: L0M14_16095.
* Deoxyadenosine => Deoxyinosine. Deoxyadenosine + H2O <=> Deoxyinosine + Ammonia (R02556, EC 3.5.4.4). Catalysed by adenosine deaminase: L0M14_24470.
* Deoxyadenosine <=> Adenine. Deoxyadenosine + Orthophosphate <=> Adenine + 2-Deoxy-D-ribose 1-phosphate (R02557, EC 2.4.2.1). Catalysed by purine-nucleoside phosphorylase: L0M14_15050, L0M14_15055.

Modules complete in this genome:
* Adenine ribonucleotide biosynthesis, IMP => ADP,ATP (M00049)
